One subsystem of BA (cumbof/muODE), a genome-scale metabolic model of an organism or community that the file does not name: 12 reactions and 2 genes.

1. methionine aminotransferase, EC 2.6.1.1, 2.6.1.57, 2.6.1.5, 2.6.1.27
   L-Tyrosine + 4-methylthio 2-oxobutyrate <=> L-Methionine + p-hydroxyphenylpyruvate  (cytosol)
   Genes: AP009256_1_205 or AP009256_1_254

2. 2-keto-4-methylthiobutyrate transamination, EC 2.6.1.1, 2.6.1.57, 2.6.1.27
   L-Glutamate + 4-methylthio 2-oxobutyrate <=> 2-Oxoglutarate + L-Methionine  (cytosol)
   Genes: AP009256_1_205 or AP009256_1_254

3. L-Aspartate:2-oxoglutarate aminotransferase, EC 2.6.1.1, 2.6.1.57, 2.6.1.27
   2-Oxoglutarate + L-Aspartate <=> L-Glutamate + Oxaloacetate  (cytosol)
   Genes: AP009256_1_205 or AP009256_1_254

4. L-Tryptophan:2-oxoglutarate aminotransferase, EC 2.6.1.1, 2.6.1.57, 2.6.1.27
   2-Oxoglutarate + L-Tryptophan <=> L-Glutamate + Indolepyruvate  (cytosol)
   Genes: AP009256_1_205 or AP009256_1_254

5. L-Phenylalanine:2-oxoglutarate aminotransferase, EC 2.6.1.1, 2.6.1.57, 2.6.1.27
   2-Oxoglutarate + L-Phenylalanine <=> L-Glutamate + Phenylpyruvate  (cytosol)
   Genes: AP009256_1_205 or AP009256_1_254

6. L-Tyrosine:2-oxoglutarate aminotransferase, EC 2.6.1.1, 2.6.1.57, 2.6.1.27
   2-Oxoglutarate + L-Tyrosine <=> L-Glutamate + p-hydroxyphenylpyruvate  (cytosol)
   Genes: AP009256_1_205 or AP009256_1_254

7. L-Cysteine:2-oxoglutarate aminotransferase, EC 2.6.1.1, 2.6.1.57, 2.6.1.27
   2-Oxoglutarate + L-Cysteine <=> L-Glutamate + Mercaptopyruvate  (cytosol)
   Genes: AP009256_1_205 or AP009256_1_254

8. L-Cysteate:2-oxoglutarate aminotransferase, EC 2.6.1.1, 2.6.1.57, 2.6.1.27
   2-Oxoglutarate + L-Cysteate <=> L-Glutamate + 3-Sulfopyruvate  (cytosol)
   Genes: AP009256_1_205 or AP009256_1_254

9. 3-Sulfino-L-alanine:2-oxoglutarate aminotransferase, EC 2.6.1.1, 2.6.1.57, 2.6.1.27
   2-Oxoglutarate + 3-Sulfinoalanine <=> L-Glutamate + 3-Sulfinopyruvate  (cytosol)
   Genes: AP009256_1_205 or AP009256_1_254

10. 5-Hydroxy-L-tryptophan:2-oxoglutarate aminotransferase, EC 2.6.1.1, 2.6.1.57, 2.6.1.27
   2-Oxoglutarate + 5-Hydroxy-L-tryptophan <=> L-Glutamate + 5-Hydroxyindolepyruvate  (cytosol)
   Genes: AP009256_1_205 or AP009256_1_254

11. L-erythro-4-Hydroxyglutamate:2-oxoglutarate aminotransferase, EC 2.6.1.1, 2.6.1.57, 2.6.1.27
   2-Oxoglutarate + (2S,4R)-2-amino-4-hydroxypentanedioate <=> L-Glutamate + (2R)-2-hydroxy-4-oxopentanedioate  (cytosol)
   Genes: AP009256_1_205 or AP009256_1_254

12. L-arogenate:2-oxoglutarate aminotransferase, EC 2.6.1.1, 2.6.1.57, 2.6.1.27
   Oxaloacetate + Pretyrosine <=> L-Aspartate + Prephenate  (cytosol)
   Genes: AP009256_1_205 or AP009256_1_254

Subsystem: L-tyrosine biosynthesis I